One subsystem of KBase model GCF_000023605.1, a genome-scale metabolic model of Pectobacterium carotovorum subsp. carotovorum PC1: 24 reactions and 26 genes.
The model file names no subsystems; reactions are grouped by the subsystem or pathway that their identifiers have in BiGG, VMH, KEGG or MetaCyc, so a group may be only a fragment of its pathway.

1. Spermidine acetyltransferase (N8), EC 2.3.1.57
   Acetyl-CoA + Spermidine -> CoA + H+ + N8-Acetylspermidine  (cytosol)
   Genes: PC1_RS05605

2. N2-Acetyl-L-ornithine:2-oxoglutarate aminotransferase, EC 2.6.1.11
   2-Oxoglutarate + N-Acetylornithine <-> L-Glutamate + 2-Acetamido-5-oxopentanoate  (cytosol)
   Genes: PC1_RS19215 and PC1_RS02165

3. ATP:L-glutamate 5-phosphotransferase, EC 2.7.2.11
   ATP + L-Glutamate <-> ADP + L-Glutamyl 5-phosphate  (cytosol)
   Genes: PC1_RS16345

4. L-glutamate-5-semialdehyde:NADP+ 5-oxidoreductase (phosphorylating), EC 1.2.1.41
   NADPH + H+ + L-Glutamyl 5-phosphate -> NADP + Phosphate + L-Glutamate5-semialdehyde  (cytosol)
   Genes: PC1_RS16340

5. L-glutamate 5-semialdehyde dehydratase (spontaneous)
   L-Glutamate5-semialdehyde -> H2O + H+ + 1-Pyrroline-5-carboxylate  (cytosol)

6. Proline dehydrogenase, EC 1.5.99.8
   FAD + L-Proline <-> FADH2 + 1-Pyrroline-5-carboxylate  (cytosol)
   Genes: PC1_RS20045

7. L-Proline:NADP+ 5-oxidoreductase, EC 1.5.1.2
   NADP + L-Proline <-> NADPH + 2 H+ + 1-Pyrroline-5-carboxylate  (cytosol)
   Genes: PC1_RS17205

8. L-Proline:NAD+ 5-oxidoreductase, EC 1.5.1.2
   NAD + L-Proline <-> NADH + 2 H+ + 1-Pyrroline-5-carboxylate  (cytosol)
   Genes: PC1_RS17205

9. L-Glutamate 5-semialdehyde:NAD+ oxidoreductase, EC 1.2.1.88, 1.5.1.12
   H2O + NAD + L-Glutamate5-semialdehyde -> NADH + L-Glutamate + 2 H+  (cytosol)
   Genes: PC1_RS20045

10. Acetyl-CoA:L-glutamate N-acetyltransferase, EC 2.3.1.1
   Acetyl-CoA + L-Glutamate -> CoA + H+ + N-Acetyl-L-glutamate  (cytosol)
   Genes: PC1_RS04570

11. ATP:N-acetyl-L-glutamate 5-phosphotransferase, EC 2.7.2.8
   ATP + N-Acetyl-L-glutamate <-> ADP + n-acetylglutamyl-phosphate  (cytosol)
   Genes: PC1_RS20285

12. N-acetyl-L-glutamate-5-semialdehyde:NADP+ 5-oxidoreductase (phosphrylating), EC 1.2.1.38
   NADPH + H+ + n-acetylglutamyl-phosphate -> NADP + Phosphate + 2-Acetamido-5-oxopentanoate  (cytosol)
   Genes: PC1_RS20290

13. putrescine:2-oxoglutarate aminotransferase, EC 2.6.1.29, 2.6.1.82
   2-Oxoglutarate + Putrescine <-> L-Glutamate + 4-Aminobutanal  (cytosol)
   Genes: PC1_RS07075

14. 4-Aminobutyraldehyde:NAD+ oxidoreductase, EC 1.2.1.3
   H2O + NADP + 4-Aminobutanal -> NADPH + 2 H+ + GABA  (cytosol)
   Genes: PC1_RS16870 and PC1_RS20770

15. 4-aminobutanal:NAD+ 1-oxidoreductase, EC 1.2.1.-, 1.2.1.19, 1.2.1.3
   H2O + NAD + 4-Aminobutanal -> NADH + 2 H+ + GABA  (cytosol)
   Genes: (PC1_RS16870 and PC1_RS20770) or PC1_RS07070

16. 4-Guanidinobutanamide amidohydrolase, EC 3.5.1.4
   H2O + 4-Guanidinobutanamide -> NH3 + 4-Guanidinobutanoate  (cytosol)
   Genes: PC1_RS16450 and PC1_RS03500

17. L-arginine carboxy-lyase (agmatine-forming), EC 4.1.1.19
   L-Arginine + H+ -> CO2 + Agmatine  (cytosol)
   Genes: PC1_RS18455

18. Agmatine iminohydrolase, EC 3.5.3.12
   H2O + Agmatine -> NH3 + N-Carbamoylputrescine  (cytosol)
   Genes: PC1_RS00745

19. N2-Acetyl-L-ornithine amidohydrolase, EC 3.5.1.14, 3.5.1.16
   H2O + N-Acetylornithine <-> Acetate + Ornithine  (cytosol)
   Genes: PC1_RS20295

20. L-ornithine carboxy-lyase (putrescine-forming), EC 4.1.1.17
   Ornithine + H+ -> CO2 + Putrescine  (cytosol)
   Genes: PC1_RS04350

21. L-ornithine ammonia-lyase (cyclizing; L-proline-forming), EC 4.3.1.12
   Ornithine -> NH3 + L-Proline  (cytosol)
   Genes: PC1_RS11185

22. Carbamoyl-phosphate:L-ornithine carbamoyltransferase, EC 2.1.3.3
   Ornithine + Carbamoylphosphate -> Phosphate + H+ + Citrulline  (cytosol)
   Genes: PC1_RS01875

23. trans-4-Hydroxy-L-proline:(acceptor) oxidoreductase, EC 1.5.-.-
   FAD + trans-4-Hydroxy-L-proline <-> FADH2 + 3-Hydroxy-L-1-pyrroline-5-carboxylate  (cytosol)
   Genes: PC1_RS20045

24. Urea-1-carboxylate amidohydrolase, EC 3.5.1.54
   H2O + 3 H+ + Allophanate -> 2 CO2 + 2 NH3  (cytosol)
   Genes: PC1_RS10755 or (PC1_RS10570 and PC1_RS06150 and PC1_RS06145)

Genes: PC1_RS16345, PC1_RS04570, PC1_RS04350, PC1_RS05605, PC1_RS11185, PC1_RS20045, PC1_RS19215, PC1_RS02165, PC1_RS16450, PC1_RS03500, PC1_RS07075, PC1_RS18455, PC1_RS20285, PC1_RS17205, PC1_RS20295, PC1_RS16870, PC1_RS20770, PC1_RS07070, PC1_RS16340, PC1_RS20290, PC1_RS10755, PC1_RS10570, PC1_RS06150, PC1_RS06145, PC1_RS00745, PC1_RS01875

Subsystem: Arginine and proline metabolism